One subsystem of AA7 (Toepfer-Lab/C7-maize-syncom), a genome-scale metabolic model of an organism or community that the file does not name: 6 reactions and 9 genes.
The model file names no subsystems; reactions are grouped by the subsystem or pathway that their identifiers have in BiGG, VMH, KEGG or MetaCyc, so a group may be only a fragment of its pathway.

1. 4 Hydroxyphenylpyruvateoxygen oxidoreductase, EC 1.13.11.27
   3-(4-Hydroxyphenyl)pyruvate + O2 -> CO2 + Homogentisate  (cytosol)
   Genes: WP_079227918.1

2. Homogentisateoxygen 1 2 oxidoreductase  decyclizing, EC 1.13.11.5
   Homogentisate + O2 -> 4 Maleylacetoacetate + H+  (cytosol)
   Genes: WP_079226556.1

3. Maleylacetoacetate isomerase, EC 5.2.1.2
   4 Maleylacetoacetate -> 4 Fumarylacetoacetate  (cytosol)
   Genes: WP_027916958.1 or WP_079226558.1 or WP_079228780.1

4. Fumarylacetoacetase, EC 3.7.1.2
   4 Fumarylacetoacetate + H2O -> Acetoacetate + Fumarate + H+  (cytosol)
   Genes: WP_079226557.1

5. 2-hydroxyhepta-2,4-diene-1,7-dioate isomerase
   2-Hydroxyhepta-2-4-dienedioate <-> 2-Oxohept-3-ene-1,7-dioate  (cytosol)
   Genes: WP_079227415.1 or WP_079227416.1

6. 2-oxo-hept-3-ene-1,7-dioate hydratase, EC 4.2.1.-
   2-Oxohept-3-ene-1,7-dioate + H2O -> 2,4-Dihydroxyhept-2-enedioate  (cytosol)
   Genes: WP_079227411.1

Genes: WP_079227918.1, WP_079226557.1, WP_079226556.1, WP_079227415.1, WP_079227416.1, WP_027916958.1, WP_079226558.1, WP_079228780.1, WP_079227411.1

Subsystem: Tyrosine metabolism